Path2Models BMID000000140698: Nicotinate and nicotinamide metabolism
Organism: Blochmannia pennsylvanicus (strain BPEN)
2 reactions and 1 gene.
The model assigns no subsystems; reactions are grouped by the KEGG pathway of their KEGG reaction, so a group may be only a fragment of its pathway. Arrows are two-way because the pipeline did not curate directions.

- H(+) + NADP(+) + ADP <-> ATP + NAD(+) in the intracellular. ATP:NAD+ 2'-phosphotransferase (EC 2.7.1.23), encoded by BPEN_565. KEGG R00104.
- NADPH + NAD(+) <-> NADH(2-) + NADP(+) in the intracellular. NADPH:NAD+ oxidoreductase (EC 1.6.1.1, 1.6.1.2), encoded by BPEN_565. KEGG R00112.